Degradation of aromatic compounds - Endozoicomonas sp. GU-1
KEGG pathway eng01220
Organism: Endozoicomonas sp. GU-1 (Prokaryotes > Bacteria > other Gammaproteobacteria > Endozoicomonas)
Derived from the reference map by orthology, which does not show that the pathway is active here.
Only part of this genome's gene assignments is listed here.
Class: Pathway map

Microorganisms are known to be capable of degrading diverse chemical substances including man-made chemicals in the environment that are mostly aromatic compounds. This diagram illustrates combination patterns of reaction modules for biodegradation of aromatic compounds, consisting of three main types of ring dihydroxylation modules, followed by meta- or ortho-cleavage modules, together with an optional preprocessing module for converting methyl group to carboxyl group on the aromatic ring.

Reactions:
  2-Hydroxymuconate <=> gamma-Oxalocrotonate (R03966, EC 5.3.2.6). Catalysed by 4-oxalocrotonate tautomerase: O2T12_20420.
  Acetaldehyde => Acetyl-CoA. Acetaldehyde + CoA + NAD+ <=> Acetyl-CoA + NADH + H+ (R00228, EC 1.2.1.10). Catalysed by acetaldehyde dehydrogenase / alcohol dehydrogenase: adhE (O2T12_19865).
  2-Hydroxy-5-methyl-cis,cis-muconate <=> 2-Oxo-5-methyl-cis-muconate (R05389, EC 5.3.2.6). Catalysed by 4-oxalocrotonate tautomerase: O2T12_20420.
  Phenol => 4-Hydroxybenzoate. 4-Hydroxybenzoate <=> Phenol + CO2 (R01238, EC 4.1.1.61). Catalysed by flavin prenyltransferase: O2T12_06345.
  1-Hydroxymethylnaphthalene => 1-Naphthaldehyde. 1-Hydroxymethylnaphthalene + NAD+ <=> 1-Naphthaldehyde + NADH + H+ (R06917, EC 1.1.1.1). Catalysed by S-(hydroxymethyl)glutathione dehydrogenase / alcohol dehydrogenase: O2T12_11645; acetaldehyde dehydrogenase / alcohol dehydrogenase: adhE; alcohol dehydrogenase, propanol-preferring: adhP (O2T12_06715); alcohol dehydrogenase: O2T12_24395.
  (2-Naphthyl)methanol => 2-Naphthaldehyde. (2-Naphthyl)methanol + NAD+ <=> 2-Naphthaldehyde + NADH + H+ (R06927, EC 1.1.1.1). Catalysed by S-(hydroxymethyl)glutathione dehydrogenase / alcohol dehydrogenase: O2T12_11645; acetaldehyde dehydrogenase / alcohol dehydrogenase: adhE; alcohol dehydrogenase, propanol-preferring: adhP; alcohol dehydrogenase: O2T12_24395.
